One subsystem of Model Exported from COBRA Toolbox (emilpaulitz/PCM), a genome-scale metabolic model of an organism or community that the file does not name: 6 reactions and 2 genes.

- Adenosine 5-triphosphate + Thiamin monophosphate -> Adenosine 5-diphosphate + ThPP, Thiamine pyrophosphate in the chloroplast. ATP:thiamin-phosphate phosphotransferase, no gene assigned. Evidence and GPR from Uniprot or BRENDA
- H2O, water + Thiamine -> H+, proton + 4-Amino-5-hydroxymethyl-2-methylpyrimidine + 5-(2-Hydroxyethyl)-4-methylthiazole in the chloroplast. thiamin hydrolase, no gene assigned. Evidence and GPR from Uniprot or BRENDA
- Formate + L-Methionine + H+, proton + CO + 4-Amino-2-methyl-5-(phosphooxymethyl)pyrimidine + 5'-Deoxyadenosine -> 5-Aminoimidazole ribonucleotide + S-Adenosylmethionine in the chloroplast. 5-amino-1-(5-phospho-D-ribosyl)imidazole formate-lyase (decarboxylating, 4-amino-2-methyl-5-phosphomethylpyrimidine-forming) (reversible), encoded by ATAre_1_2G28170.
- 5-Aminoimidazole ribonucleotide + S-Adenosylmethionine -> Formate + L-Methionine + H+, proton + CO + 4-Amino-2-methyl-5-(phosphooxymethyl)pyrimidine + 5'-Deoxyadenosine in the chloroplast. 5-amino-1-(5-phospho-D-ribosyl)imidazole formate-lyase (decarboxylating, 4-amino-2-methyl-5-phosphomethylpyrimidine-forming), encoded by ATAre_1_2G28170.
- Cysteine + [Enzyme]-cysteine -> L-Alanine + [Enzyme]-S-sulfanylcysteine in the chloroplast. L-cysteine:[enzyme]-cysteine sulfurtransferase (EC 2.8.1.7), encoded by ATAre_1_1G17340.
- L-Alanine + [Enzyme]-S-sulfanylcysteine -> Cysteine + [Enzyme]-cysteine in the chloroplast. L-cysteine:[enzyme]-cysteine sulfurtransferase (reversible) (EC 2.8.1.7), encoded by ATAre_1_1G17340.

Subsystem: Thiamine metabolism